One subsystem of AGORA2 Streptococcus pneumoniae gamPNI0373, a genome-scale metabolic model of Streptococcus pneumoniae gamPNI0373, version 2.01: 3 reactions and 4 genes.

1. prephenate dehydrogenase, EC 1.3.1.12
   NAD+ + Prephenate => 3-(4-hydroxyphenyl)pyruvate + CO2 + NADH  (cytosol)
   Genes: 697283.3.1346_15.peg
   MetaNetX MNXR4402

2. Tyrosine Transaminase, EC 2.6.1.1, 2.6.1.5, 2.6.1.57, 2.6.1.9
   2-Oxoglutarate + L-tyrosine <=> 3-(4-hydroxyphenyl)pyruvate + L-glutamate  (cytosol)
   Genes: 697283.3.1512_21.peg or 697283.3.91_18.peg
   KEGG R00734; MetaNetX MNXR105000

3. PrephenateNADP+ oxidoreductase(decarboxylating), EC 1.3.1.13
   NADP+ + Prephenate => 3-(4-hydroxyphenyl)pyruvate + CO2 + NADPH  (cytosol)
   Genes: HMPREF1038_RS06655
   MetaNetX MNXR4403

Genes: 697283.3.1346_15.peg, HMPREF1038_RS06655, 697283.3.1512_21.peg, 697283.3.91_18.peg

Subsystem: Tyrosine metabolism